Fatty acid synthesis in Mycobacterium abscessus 4S 0116 S (part 2 of 2)
Subsystem of AGORA2 Mycobacterium abscessus 4S 0116 S, a genome-scale metabolic model of Mycobacterium abscessus 4S 0116 S, version 2.01. It holds 149 reactions and 86 genes.
Reactions are grouped by the subsystem they have in other AGORA2 strains.

87. 3-oxoacyl-[acyl-carrier-protein] reductase (n-C18:0) (3OAR180), EC 1.1.1.100
   3-Oxooctadecanoyl-[acyl-carrier protein] + H+ + NADPH <-> (R)-3-Hydroxyoctadecanoyl-[acyl-carrier protein] + NADP+  (cytoplasm)
   Genes: HJ99_RS09895 or HJ99_RS22115 or HJ99_RS00345 or HJ99_RS08980 or HJ99_RS06785 or HJ99_RS05690 or HJ99_RS04415 or HJ99_RS21235 or HJ99_RS12165 or HJ99_RS21695 or HJ99_RS15625 or HJ99_RS02880 or HJ99_RS04085 or HJ99_RS18650
   MetaNetX MNXR27735

88. enoyl-[acyl-carrier-protein] reductase (NADPH) (n-C16:0) (EAR160y), EC 1.3.1.10
   H+ + NADPH + trans-Hexadec-2-enoyl-[acyl-carrier protein] -> NADP+ + Palmitoyl-ACP (n-C16:0ACP)  (cytoplasm)
   Genes: HJ99_RS00770
   MetaNetX MNXR74373

89. enoyl-[acyl-carrier-protein] reductase (NADH) (n-C18:0) (EAR180x), EC 1.3.1.9
   H+ + NADH + trans-octadec-2-enoyl-[acyl-carrier protein] -> NAD+ + Octadecanoyl-ACP (n-C18:0ACP)  (cytoplasm)
   Genes: HJ99_RS15630
   MetaNetX MNXR27738

90. enoyl-[acyl-carrier-protein] reductase (NADPH) (n-C18:0) (EAR180y), EC 1.3.1.10
   H+ + NADPH + trans-octadec-2-enoyl-[acyl-carrier protein] -> NADP+ + Octadecanoyl-ACP (n-C18:0ACP)  (cytoplasm)
   Genes: HJ99_RS00770
   MetaNetX MNXR27737

91. enoyl-[acyl-carrier-protein] reductase (NADH) (n-C4:0) (EAR40x), EC 1.3.1.9
   But-2-enoyl-[acyl-carrier protein] + H+ + NADH -> Butyryl-ACP (n-C4:0ACP) + NAD+  (cytoplasm)
   Genes: HJ99_RS15630

92. 3-oxoacyl-[acyl-carrier-protein] synthase (n-C6:0) (3OAS60), EC 2.3.1.41
   Butyryl-ACP (n-C4:0ACP) + H+ + Malonyl-[acyl-carrier protein] -> 3-Oxohexanoyl-[acyl-carrier protein] + acyl carrier protein + CO2  (cytoplasm)
   Genes: (HJ99_RS18290 or HJ99_RS22530) and (HJ99_RS19420 or HJ99_RS18670 or HJ99_RS06030 or HJ99_RS18660)
   MetaNetX MNXR81385

93. 3-oxoacyl-[acyl-carrier-protein] reductase (n-C6:0) (3OAR60), EC 1.1.1.100
   3-Oxohexanoyl-[acyl-carrier protein] + H+ + NADPH <-> (R)-3-Hydroxyhexanoyl-[acyl-carrier protein] + NADP+  (cytoplasm)
   Genes: HJ99_RS09895 or HJ99_RS22115 or HJ99_RS00345 or HJ99_RS06785 or HJ99_RS08980 or HJ99_RS04415 or HJ99_RS12165 or HJ99_RS05690 or HJ99_RS21235 or HJ99_RS21695 or HJ99_RS02880 or HJ99_RS15625 or HJ99_RS04085 or HJ99_RS18650
   MetaNetX MNXR68190

94. enoyl-[acyl-carrier-protein] reductase (NADPH) (n-C4:0) (EAR40y), EC 1.3.1.10
   But-2-enoyl-[acyl-carrier protein] + H+ + NADPH -> Butyryl-ACP (n-C4:0ACP) + NADP+  (cytoplasm)
   Genes: HJ99_RS00770
   MetaNetX MNXR1844

95. 4mtpent2eACP[c][e]:nad[c]P+ oxidoreductase (A-specific) (EAR4M5), EC 1.3.1.10
   4-methyl-trans-pent-2-enoyl-ACP + H+ + NADPH -> 4-methyl-pentanoyl-ACP + NADP+  (cytoplasm)
   Genes: HJ99_RS00770
   MetaNetX MNXR27686

96. 4-methyl-pentanoyl-ACPmalonyl-[acyl-carrier-protein] C-acyltransferase (decarboxylating) (3OAS4M5), EC 2.3.1.41
   4-methyl-pentanoyl-ACP + H+ + Malonyl-[acyl-carrier protein] -> 6-methyl-3-oxo-heptanoyl-ACP + acyl carrier protein + CO2  (cytoplasm)
   Genes: (HJ99_RS19420 or HJ99_RS18670 or HJ99_RS06030 or HJ99_RS18660) and (HJ99_RS22530 or HJ99_RS18290)
   MetaNetX MNXR47569

97. 6-methyl-3-oxo-heptanoyl-ACPNADP+ oxidoreductase (3OAR6M7), EC 1.1.1.100
   6-methyl-3-oxo-heptanoyl-ACP + H+ + NADPH <-> 6-methyl-3-hydroxy-heptanoyl-ACP + NADP+  (cytoplasm)
   Genes: HJ99_RS21695 or HJ99_RS15625 or HJ99_RS02880 or HJ99_RS04085 or HJ99_RS18650 or HJ99_RS09895 or HJ99_RS00345 or HJ99_RS06785 or HJ99_RS08980 or HJ99_RS22115 or HJ99_RS04415 or HJ99_RS12165 or HJ99_RS05690 or HJ99_RS21235
   MetaNetX MNXR27688

98. 4-methyl-trans-pent-2-enoyl-ACPNAD+ oxidoreductase (A-specific) (EAR4M5x), EC 1.3.1.9
   4-methyl-trans-pent-2-enoyl-ACP + H+ + NADH -> 4-methyl-pentanoyl-ACP + NAD+  (cytoplasm)
   Genes: HJ99_RS15630
   MetaNetX MNXR27719

99. enoyl-[acyl-carrier-protein] reductase (NADH) (n-C6:0) (EAR60x), EC 1.3.1.9
   H+ + NADH + trans-Hex-2-enoyl-[acyl-carrier protein] -> Hexanoyl-ACP (n-C6:0ACP) + NAD+  (cytoplasm)
   Genes: HJ99_RS15630
   MetaNetX MNXR68780

100. 3-oxoacyl-[acyl-carrier-protein] synthase (n-C8:0) (3OAS80), EC 2.3.1.41
   H+ + Hexanoyl-ACP (n-C6:0ACP) + Malonyl-[acyl-carrier protein] -> 3-Oxooctanoyl-[acyl-carrier protein] + acyl carrier protein + CO2  (cytoplasm)
   Genes: (HJ99_RS18290 or HJ99_RS22530) and (HJ99_RS06030 or HJ99_RS18660 or HJ99_RS19420 or HJ99_RS18670)
   MetaNetX MNXR81386

101. 3-oxoacyl-[acyl-carrier-protein] reductase (n-C8:0) (3OAR80), EC 1.1.1.100
   3-Oxooctanoyl-[acyl-carrier protein] + H+ + NADPH <-> (R)-3-Hydroxyoctanoyl-[acyl-carrier protein] + NADP+  (cytoplasm)
   Genes: HJ99_RS21695 or HJ99_RS15625 or HJ99_RS02880 or HJ99_RS04085 or HJ99_RS18650 or HJ99_RS09895 or HJ99_RS00345 or HJ99_RS06785 or HJ99_RS08980 or HJ99_RS22115 or HJ99_RS04415 or HJ99_RS12165 or HJ99_RS05690 or HJ99_RS21235
   MetaNetX MNXR68191

102. enoyl-[acyl-carrier-protein] reductase (NADPH) (n-C6:0) (EAR60y), EC 1.3.1.10
   H+ + NADPH + trans-Hex-2-enoyl-[acyl-carrier protein] -> Hexanoyl-ACP (n-C6:0ACP) + NADP+  (cytoplasm)
   Genes: HJ99_RS00770
   MetaNetX MNXR68781

103. 6mthept2eACP[c][e]:nad[c]P+ oxidoreductase (A-specific) (EAR6M7), EC 1.3.1.10
   6-methyl-trans-hept-2-enoyl-ACP + H+ + NADPH -> 6-methyl-heptanoyl-ACP + NADP+  (cytoplasm)
   Genes: HJ99_RS00770
   MetaNetX MNXR27690

104. 6-methyl-heptanoyl-ACPmalonyl-[acyl-carrier-protein] C-acyltransferase (decarboxylating) (3OAS6M7), EC 2.3.1.41
   6-methyl-heptanoyl-ACP + H+ + Malonyl-[acyl-carrier protein] -> 8-methyl-3-oxo-nonanoyl-ACP + acyl carrier protein + CO2  (cytoplasm)
   Genes: (HJ99_RS22530 or HJ99_RS18290) and (HJ99_RS19420 or HJ99_RS18670 or HJ99_RS06030 or HJ99_RS18660)
   MetaNetX MNXR47570

105. 8-methyl-3-oxo-nonanoyl-ACPNADP+ oxidoreductase (3OAR8M9), EC 1.1.1.100
   8-methyl-3-oxo-nonanoyl-ACP + H+ + NADPH <-> 8-methyl-3-hydroxy-nonanoyl-ACP + NADP+  (cytoplasm)
   Genes: HJ99_RS18650 or HJ99_RS04085 or HJ99_RS02880 or HJ99_RS15625 or HJ99_RS21695 or HJ99_RS05690 or HJ99_RS04415 or HJ99_RS12165 or HJ99_RS21235 or HJ99_RS22115 or HJ99_RS08980 or HJ99_RS00345 or HJ99_RS06785 or HJ99_RS09895
   MetaNetX MNXR27692

106. 6-methyl-trans-hept-2-enoyl-ACPNAD+ oxidoreductase (A-specific) (EAR6M7x), EC 1.3.1.9
   6-methyl-trans-hept-2-enoyl-ACP + H+ + NADH -> 6-methyl-heptanoyl-ACP + NAD+  (cytoplasm)
   Genes: HJ99_RS15630
   MetaNetX MNXR27720

107. enoyl-[acyl-carrier-protein] reductase (NADH) (n-C8:0) (EAR80x), EC 1.3.1.9
   H+ + NADH + trans-Oct-2-enoyl-[acyl-carrier protein] -> NAD+ + Octanoyl-ACP (n-C8:0ACP)  (cytoplasm)
   Genes: HJ99_RS15630
   MetaNetX MNXR68782

108. 3-oxoacyl-[acyl-carrier-protein] synthase (n-C10:0) (3OAS100), EC 2.3.1.41
   H+ + Malonyl-[acyl-carrier protein] + Octanoyl-ACP (n-C8:0ACP) -> 3-Oxodecanoyl-[acyl-carrier protein] + acyl carrier protein + CO2  (cytoplasm)
   Genes: (HJ99_RS22530 or HJ99_RS18290) and (HJ99_RS06030 or HJ99_RS18660 or HJ99_RS19420 or HJ99_RS18670)
   MetaNetX MNXR81380

109. 3-oxoacyl-[acyl-carrier-protein] reductase (n-C10:0) (3OAR100), EC 1.1.1.100
   3-Oxodecanoyl-[acyl-carrier protein] + H+ + NADPH <-> (R)-3-Hydroxydecanoyl-[acyl-carrier protein] + NADP+  (cytoplasm)
   Genes: HJ99_RS09895 or HJ99_RS21235 or HJ99_RS04415 or HJ99_RS05690 or HJ99_RS12165 or HJ99_RS00345 or HJ99_RS08980 or HJ99_RS06785 or HJ99_RS22115 or HJ99_RS15625 or HJ99_RS02880 or HJ99_RS21695 or HJ99_RS18650 or HJ99_RS04085
   MetaNetX MNXR68183

110. enoyl-[acyl-carrier-protein] reductase (NADPH) (n-C8:0) (EAR80y), EC 1.3.1.10
   H+ + NADPH + trans-Oct-2-enoyl-[acyl-carrier protein] -> NADP+ + Octanoyl-ACP (n-C8:0ACP)  (cytoplasm)
   Genes: HJ99_RS00770
   MetaNetX MNXR68783

111. 8mtnon2eACP[c][e]:nad[c]P+ oxidoreductase (A-specific) (EAR8M9), EC 1.3.1.10
   8-methyl-trans-non-2-enoyl-ACP + H+ + NADPH -> 8-methyl-nonanoyl-ACP + NADP+  (cytoplasm)
   Genes: HJ99_RS00770
   MetaNetX MNXR27694

112. 8-methyl-nonanoyl-ACPmalonyl-[acyl-carrier-protein] C-acyltransferase (decarboxylating) (3OAS8M9), EC 2.3.1.41
   8-methyl-nonanoyl-ACP + H+ + Malonyl-[acyl-carrier protein] -> 10-methyl-3-oxo-undecanoyl-ACP + acyl carrier protein + CO2  (cytoplasm)
   Genes: (HJ99_RS19420 or HJ99_RS18670 or HJ99_RS06030 or HJ99_RS18660) and (HJ99_RS18290 or HJ99_RS22530)
   MetaNetX MNXR47571

113. 10-methyl-3-oxo-undecanoyl-ACPNADP+ oxidoreductase (3OAR10M11), EC 1.1.1.100
   10-methyl-3-oxo-undecanoyl-ACP + H+ + NADPH <-> 10-methyl-3-hydroxy-undecanoyl-ACP + NADP+  (cytoplasm)
   Genes: HJ99_RS04415 or HJ99_RS05690 or HJ99_RS21235 or HJ99_RS12165 or HJ99_RS00345 or HJ99_RS06785 or HJ99_RS08980 or HJ99_RS22115 or HJ99_RS09895 or HJ99_RS18650 or HJ99_RS04085 or HJ99_RS15625 or HJ99_RS02880 or HJ99_RS21695
   MetaNetX MNXR27696

114. 8-methyl-trans-non-2-enoyl-ACPNAD+ oxidoreductase (A-specific) (EAR8M9x), EC 1.3.1.9
   8-methyl-trans-non-2-enoyl-ACP + H+ + NADH -> 8-methyl-nonanoyl-ACP + NAD+  (cytoplasm)
   Genes: HJ99_RS15630
   MetaNetX MNXR27721

115. 3-hydroxyacyl-CoA dehydratase (3-hydroxyisobutyryl-CoA) (ECOAH12), EC 4.2.1.17
   2-Methylprop-2-enoyl-CoA + H2O -> (S)-3-Hydroxyisobutyryl-CoA  (cytoplasm)
   Genes: HJ99_RS22285 or HJ99_RS03145 or HJ99_RS00310 or HJ99_RS09820 or HJ99_RS00210 or HJ99_RS00755 or HJ99_RS20790 or HJ99_RS12895 or HJ99_RS06835 or HJ99_RS08300 or HJ99_RS16845 or HJ99_RS09830 or HJ99_RS12550 or HJ99_RS06225 or HJ99_RS06130 or HJ99_RS13720 or HJ99_RS12390 or HJ99_RS00745 or HJ99_RS15555
   MetaNetX MNXR32870

116. 2-Methylprop-2-enoyl-CoA (2-Methylbut-2-enoyl-CoA) (ECOAH9), EC 4.2.1.17
   2-methylcrotonoyl-CoA(4-) + H2O <-> (2S,3S)-3-hydroxy-2-methylbutanoyl-CoA(4-)  (cytoplasm)
   Genes: HJ99_RS12390 or HJ99_RS00745 or HJ99_RS13720 or HJ99_RS15555 or HJ99_RS09830 or HJ99_RS06225 or HJ99_RS12550 or HJ99_RS06130 or HJ99_RS12895 or HJ99_RS20790 or HJ99_RS16845 or HJ99_RS06835 or HJ99_RS08300 or HJ99_RS03145 or HJ99_RS00310 or HJ99_RS00755 or HJ99_RS00210 or HJ99_RS09820 or HJ99_RS00675
   MetaNetX MNXR1873

117. 3-hydroxyacyl-CoA dehydrogenase (2-Methylacetoacetyl-CoA) (HACD9), EC 1.1.1.35
   (2S,3S)-3-hydroxy-2-methylbutanoyl-CoA(4-) + NAD+ <-> 2-methylacetoacetyl-CoA(4-) + H+ + NADH  (cytoplasm)
   Genes: (HJ99_RS01120 or HJ99_RS08635 or HJ99_RS01110 or HJ99_RS00675) and HJ99_RS00675
   MetaNetX MNXR2909

118. Fatty-Acid- Coenzyme A Ligase (Tetradecanoate) (FACOAL140i), EC 6.2.1.3
   ATP + CoA + tetradecanoate (n-C14:0) -> AMP + Diphosphate + Tetradecanoyl-CoA (n-C14:0CoA)  (cytoplasm)
   Genes: HJ99_RS00430 or HJ99_RS16505 or HJ99_RS04405 or HJ99_RS22365 or HJ99_RS24315 or HJ99_RS07155 or HJ99_RS19225 or HJ99_RS08305 or HJ99_RS14505 or HJ99_RS06230 or HJ99_RS12120 or HJ99_RS01915 or HJ99_RS07250 or HJ99_RS20810 or HJ99_RS11510 or HJ99_RS14500 or HJ99_RS17560 or HJ99_RS06275 or HJ99_RS07085 or HJ99_RS21570 or HJ99_RS22535 or HJ99_RS18915 or HJ99_RS12465 or HJ99_RS06730 or HJ99_RS19480 or HJ99_RS10945 or HJ99_RS21515 or HJ99_RS05940 or HJ99_RS11120 or HJ99_RS08320 or HJ99_RS01600 or HJ99_RS05535 or HJ99_RS16150 or HJ99_RS16345 or HJ99_RS19805 or HJ99_RS21520

119. C160 Fatty Acid Activation (FACOAL160i), EC 6.2.1.3
   ATP + CoA + Hexadecanoate (n-C16:0) -> AMP + Palmitoyl-CoA (n-C16:0CoA) + Diphosphate  (cytoplasm)
   Genes: HJ99_RS11120 or HJ99_RS08320 or HJ99_RS19480 or HJ99_RS06730 or HJ99_RS12465 or HJ99_RS05940 or HJ99_RS21515 or HJ99_RS10945 or HJ99_RS16345 or HJ99_RS21520 or HJ99_RS19805 or HJ99_RS05535 or HJ99_RS01600 or HJ99_RS16150 or HJ99_RS06230 or HJ99_RS12120 or HJ99_RS14505 or HJ99_RS08305 or HJ99_RS00430 or HJ99_RS16505 or HJ99_RS19225 or HJ99_RS07155 or HJ99_RS24315 or HJ99_RS22365 or HJ99_RS04405 or HJ99_RS18915 or HJ99_RS11510 or HJ99_RS20810 or HJ99_RS14500 or HJ99_RS01915 or HJ99_RS07250 or HJ99_RS22535 or HJ99_RS07085 or HJ99_RS21570 or HJ99_RS17560 or HJ99_RS06275

120. Fatty-Acid- Coenzyme A Ligase (Hexadecenoate) (FACOAL161)
   ATP + CoA + Hexadecenoate (n-C16:1) <-> AMP + Hexadecenoyl-CoA (n-C16:1CoA) + Diphosphate  (cytoplasm)
   Genes: HJ99_RS16505 or HJ99_RS00430 or HJ99_RS19225 or HJ99_RS24315 or HJ99_RS07155 or HJ99_RS22365 or HJ99_RS04405 or HJ99_RS06230 or HJ99_RS12120 or HJ99_RS08305 or HJ99_RS14505 or HJ99_RS11510 or HJ99_RS14500 or HJ99_RS20810 or HJ99_RS07250 or HJ99_RS01915 or HJ99_RS07085 or HJ99_RS21570 or HJ99_RS22535 or HJ99_RS17560 or HJ99_RS06275 or HJ99_RS18915 or HJ99_RS19480 or HJ99_RS06730 or HJ99_RS12465 or HJ99_RS05940 or HJ99_RS21515 or HJ99_RS10945 or HJ99_RS11120 or HJ99_RS08320 or HJ99_RS01600 or HJ99_RS05535 or HJ99_RS16150 or HJ99_RS16345 or HJ99_RS21520 or HJ99_RS19805
   MetaNetX MNXR99156

121. C180 Fatty Acid Activation (FACOAL180i), EC 6.2.1.3
   ATP + CoA + octadecanoate (n-C18:0) -> AMP + Diphosphate + Stearoyl-CoA (n-C18:0CoA)  (cytoplasm)
   Genes: HJ99_RS16345 or HJ99_RS19805 or HJ99_RS21520 or HJ99_RS01600 or HJ99_RS05535 or HJ99_RS16150 or HJ99_RS11120 or HJ99_RS08320 or HJ99_RS12465 or HJ99_RS06730 or HJ99_RS19480 or HJ99_RS10945 or HJ99_RS21515 or HJ99_RS05940 or HJ99_RS18915 or HJ99_RS07250 or HJ99_RS01915 or HJ99_RS14500 or HJ99_RS11510 or HJ99_RS20810 or HJ99_RS06275 or HJ99_RS17560 or HJ99_RS21570 or HJ99_RS07085 or HJ99_RS22535 or HJ99_RS08305 or HJ99_RS14505 or HJ99_RS12120 or HJ99_RS06230 or HJ99_RS16505 or HJ99_RS00430 or HJ99_RS22365 or HJ99_RS04405 or HJ99_RS24315 or HJ99_RS07155 or HJ99_RS19225

122. C181 Fatty Acid Activation (FACOAL181i), EC 6.2.1.3
   ATP + CoA + octadecenoate (n-C18:1) -> AMP + Octadecenoyl-CoA (n-C18:1CoA) + Diphosphate  (cytoplasm)
   Genes: HJ99_RS08320 or HJ99_RS11120 or HJ99_RS10945 or HJ99_RS21515 or HJ99_RS05940 or HJ99_RS12465 or HJ99_RS06730 or HJ99_RS19480 or HJ99_RS19805 or HJ99_RS21520 or HJ99_RS16345 or HJ99_RS16150 or HJ99_RS01600 or HJ99_RS05535 or HJ99_RS08305 or HJ99_RS14505 or HJ99_RS12120 or HJ99_RS06230 or HJ99_RS04405 or HJ99_RS22365 or HJ99_RS24315 or HJ99_RS07155 or HJ99_RS19225 or HJ99_RS16505 or HJ99_RS00430 or HJ99_RS18915 or HJ99_RS06275 or HJ99_RS17560 or HJ99_RS07085 or HJ99_RS22535 or HJ99_RS21570 or HJ99_RS07250 or HJ99_RS01915 or HJ99_RS14500 or HJ99_RS11510 or HJ99_RS20810

123. fatty-acid--CoA ligase (ANTEISO15) (FACOALAI15), EC 6.2.1.3
   ATP + CoA + Fatty acid (Anteiso-C15:0) <-> fa4coa,Anteiso-C15:0 CoA Anteisopentadecanoyl-CoA + AMP + Diphosphate  (cytoplasm)
   Genes: HJ99_RS00430 or HJ99_RS16505 or HJ99_RS04405 or HJ99_RS22365 or HJ99_RS07155 or HJ99_RS24315 or HJ99_RS19225 or HJ99_RS14505 or HJ99_RS08305 or HJ99_RS12120 or HJ99_RS06230 or HJ99_RS01915 or HJ99_RS07250 or HJ99_RS11510 or HJ99_RS14500 or HJ99_RS20810 or HJ99_RS17560 or HJ99_RS06275 or HJ99_RS22535 or HJ99_RS07085 or HJ99_RS21570 or HJ99_RS18915 or HJ99_RS12465 or HJ99_RS06730 or HJ99_RS19480 or HJ99_RS10945 or HJ99_RS21515 or HJ99_RS05940 or HJ99_RS11120 or HJ99_RS08320 or HJ99_RS01600 or HJ99_RS05535 or HJ99_RS16150 or HJ99_RS16345 or HJ99_RS19805 or HJ99_RS21520
   MetaNetX MNXR27602

124. fatty-acid--CoA ligase (ANTEISO17) (FACOALAI17), EC 6.2.1.3
   ATP + CoA + Fatty acid (Anteiso-C17:0) <-> fa12coa,Anteiso-C17:0 CoA Anteisoheptadecanoyl-CoA + AMP + Diphosphate  (cytoplasm)
   Genes: HJ99_RS18915 or HJ99_RS21570 or HJ99_RS07085 or HJ99_RS22535 or HJ99_RS06275 or HJ99_RS17560 or HJ99_RS11510 or HJ99_RS20810 or HJ99_RS14500 or HJ99_RS07250 or HJ99_RS01915 or HJ99_RS12120 or HJ99_RS06230 or HJ99_RS14505 or HJ99_RS08305 or HJ99_RS24315 or HJ99_RS07155 or HJ99_RS19225 or HJ99_RS04405 or HJ99_RS22365 or HJ99_RS00430 or HJ99_RS16505 or HJ99_RS19805 or HJ99_RS21520 or HJ99_RS16345 or HJ99_RS16150 or HJ99_RS05535 or HJ99_RS01600 or HJ99_RS08320 or HJ99_RS11120 or HJ99_RS21515 or HJ99_RS05940 or HJ99_RS10945 or HJ99_RS06730 or HJ99_RS19480 or HJ99_RS12465
   MetaNetX MNXR27605

125. fatty-acid--CoA ligase (ISO14) (FACOALI14), EC 6.2.1.3
   ATP + CoA + Fatty acid (Iso-C14:0) <-> AMP + fa1coa,Iso-C14:0 CoA Isotetradecanoyl-CoA + Diphosphate  (cytoplasm)
   Genes: HJ99_RS08320 or HJ99_RS11120 or HJ99_RS05940 or HJ99_RS21515 or HJ99_RS10945 or HJ99_RS19480 or HJ99_RS06730 or HJ99_RS12465 or HJ99_RS21520 or HJ99_RS19805 or HJ99_RS16345 or HJ99_RS16150 or HJ99_RS05535 or HJ99_RS01600 or HJ99_RS06230 or HJ99_RS12120 or HJ99_RS08305 or HJ99_RS14505 or HJ99_RS19225 or HJ99_RS24315 or HJ99_RS07155 or HJ99_RS22365 or HJ99_RS04405 or HJ99_RS16505 or HJ99_RS00430 or HJ99_RS18915 or HJ99_RS07085 or HJ99_RS22535 or HJ99_RS21570 or HJ99_RS06275 or HJ99_RS17560 or HJ99_RS20810 or HJ99_RS11510 or HJ99_RS14500 or HJ99_RS01915 or HJ99_RS07250
   MetaNetX MNXR27601

126. fatty-acid--CoA ligase (ISO15) (FACOALI15), EC 6.2.1.3
   ATP + CoA + Fatty acid (Iso-C15:0) <-> AMP + fa3coa,Iso-C15:0 CoA Isopentadecanoyl-CoA + Diphosphate  (cytoplasm)
   Genes: HJ99_RS18915 or HJ99_RS20810 or HJ99_RS11510 or HJ99_RS14500 or HJ99_RS01915 or HJ99_RS07250 or HJ99_RS22535 or HJ99_RS07085 or HJ99_RS21570 or HJ99_RS17560 or HJ99_RS06275 or HJ99_RS06230 or HJ99_RS12120 or HJ99_RS14505 or HJ99_RS08305 or HJ99_RS00430 or HJ99_RS16505 or HJ99_RS24315 or HJ99_RS07155 or HJ99_RS19225 or HJ99_RS04405 or HJ99_RS22365 or HJ99_RS16345 or HJ99_RS19805 or HJ99_RS21520 or HJ99_RS01600 or HJ99_RS05535 or HJ99_RS16150 or HJ99_RS11120 or HJ99_RS08320 or HJ99_RS06730 or HJ99_RS19480 or HJ99_RS12465 or HJ99_RS21515 or HJ99_RS05940 or HJ99_RS10945
   MetaNetX MNXR27603

127. fatty-acid--CoA ligase (ISO16) (FACOALI16), EC 6.2.1.3
   ATP + CoA + Fatty acid (iso-C16:0) <-> AMP + fa6coa,Iso-C16:0 CoA Isohexadecanoyl-CoA + Diphosphate  (cytoplasm)
   Genes: HJ99_RS01600 or HJ99_RS05535 or HJ99_RS16150 or HJ99_RS16345 or HJ99_RS19805 or HJ99_RS21520 or HJ99_RS06730 or HJ99_RS19480 or HJ99_RS12465 or HJ99_RS21515 or HJ99_RS05940 or HJ99_RS10945 or HJ99_RS11120 or HJ99_RS08320 or HJ99_RS20810 or HJ99_RS11510 or HJ99_RS14500 or HJ99_RS07250 or HJ99_RS01915 or HJ99_RS21570 or HJ99_RS07085 or HJ99_RS22535 or HJ99_RS06275 or HJ99_RS17560 or HJ99_RS18915 or HJ99_RS00430 or HJ99_RS16505 or HJ99_RS24315 or HJ99_RS07155 or HJ99_RS19225 or HJ99_RS22365 or HJ99_RS04405 or HJ99_RS06230 or HJ99_RS12120 or HJ99_RS08305 or HJ99_RS14505
   MetaNetX MNXR27604

128. fatty-acid--CoA ligase (ISO17) (FACOALI17), EC 6.2.1.3
   ATP + CoA + Fatty acid (Iso-C17:0) <-> AMP + fa11coa, Iso-C17:0 CoA Isoheptadecanoyl-CoA + Diphosphate  (cytoplasm)
   Genes: HJ99_RS05535 or HJ99_RS01600 or HJ99_RS16150 or HJ99_RS16345 or HJ99_RS21520 or HJ99_RS19805 or HJ99_RS19480 or HJ99_RS06730 or HJ99_RS12465 or HJ99_RS05940 or HJ99_RS21515 or HJ99_RS10945 or HJ99_RS11120 or HJ99_RS08320 or HJ99_RS14500 or HJ99_RS11510 or HJ99_RS20810 or HJ99_RS01915 or HJ99_RS07250 or HJ99_RS07085 or HJ99_RS22535 or HJ99_RS21570 or HJ99_RS17560 or HJ99_RS06275 or HJ99_RS18915 or HJ99_RS00430 or HJ99_RS16505 or HJ99_RS19225 or HJ99_RS24315 or HJ99_RS07155 or HJ99_RS04405 or HJ99_RS22365 or HJ99_RS06230 or HJ99_RS12120 or HJ99_RS08305 or HJ99_RS14505
   MetaNetX MNXR27606

129. 3-hydroxyacyl-CoA dehydrogenase (acetoacetyl-CoA) (HACD1), EC 1.1.1.35
   Acetoacetyl-CoA + H+ + NADH <-> (S)-3-hydroxybutanoyl-CoA(4-) + NAD+  (cytoplasm)
   Genes: HJ99_RS00675 and (HJ99_RS00675 or HJ99_RS08635 or HJ99_RS01120 or HJ99_RS01110)
   MetaNetX MNXR2899

130. 3-hydroxyacyl-CoA dehydratase (3-hydroxybutanoyl-CoA) (ECOAH1), EC 4.2.1.17
   (S)-3-hydroxybutanoyl-CoA(4-) <-> crotonoyl-CoA(4-) + H2O  (cytoplasm)
   Genes: HJ99_RS09820 or HJ99_RS00210 or HJ99_RS00755 or HJ99_RS03145 or HJ99_RS00310 or HJ99_RS06835 or HJ99_RS08300 or HJ99_RS16845 or HJ99_RS20790 or HJ99_RS12895 or HJ99_RS09830 or HJ99_RS06225 or HJ99_RS12550 or HJ99_RS06130 or HJ99_RS15555 or HJ99_RS13720 or HJ99_RS12390 or HJ99_RS00745
   MetaNetX MNXR1863

131. 3-hydroxyacyl-CoA dehydrogenase (3-oxohexanoyl-CoA) (HACD2), EC 1.1.1.35
   3-Oxohexanoyl-CoA + H+ + NADH <-> (S)-3-Hydroxyhexanoyl-CoA + NAD+  (cytoplasm)
   Genes: HJ99_RS00675 and (HJ99_RS00675 or HJ99_RS01110 or HJ99_RS08635 or HJ99_RS01120)
   MetaNetX MNXR2901

132. 3-hydroxyacyl-CoA dehydrogenase (3-oxooctanoyl-CoA) (HACD3), EC 1.1.1.35
   3-Oxooctanoyl-CoA + H+ + NADH <-> (S)-3-Hydroxyoctanoyl-CoA + NAD+  (cytoplasm)
   Genes: HJ99_RS00675 and (HJ99_RS01120 or HJ99_RS08635 or HJ99_RS01110 or HJ99_RS00675)
   MetaNetX MNXR2902

133. 3-hydroxyacyl-CoA dehydratase (3-hydroxyoctanoyl-CoA) (ECOAH3), EC 4.2.1.17
   (S)-3-Hydroxyoctanoyl-CoA <-> H2O + trans-Oct-2-enoyl-CoA  (cytoplasm)
   Genes: HJ99_RS13720 or HJ99_RS00745 or HJ99_RS12390 or HJ99_RS15555 or HJ99_RS06130 or HJ99_RS12550 or HJ99_RS06225 or HJ99_RS09830 or HJ99_RS20790 or HJ99_RS12895 or HJ99_RS08300 or HJ99_RS06835 or HJ99_RS16845 or HJ99_RS00310 or HJ99_RS03145 or HJ99_RS09820 or HJ99_RS00210 or HJ99_RS00755
   MetaNetX MNXR1867

134. acyl-CoA dehydrogenase (octanoyl-CoA), reversed (ACOAD3rev), EC 1.3.8.7, 1.3.8.8
   H+ + NADH + trans-Oct-2-enoyl-CoA -> NAD+ + Octanoyl-CoA (n-C8:0CoA)  (cytoplasm)
   Genes: HJ99_RS07270 or HJ99_RS08325 or HJ99_RS11530 or HJ99_RS01925 or HJ99_RS17190
   MetaNetX MNXR415

135. 3-hydroxyacyl-CoA dehydrogenase (3-oxodecanoyl-CoA) (HACD4), EC 1.1.1.35
   3-Oxodecanoyl-CoA + H+ + NADH <-> (S)-3-Hydroxydecanoyl-CoA + NAD+  (cytoplasm)
   Genes: (HJ99_RS01110 or HJ99_RS08635 or HJ99_RS01120 or HJ99_RS00675) and HJ99_RS00675
   MetaNetX MNXR2903

136. 3-hydroxyacyl-CoA dehydratase (3-hydroxydecanoyl-CoA) (ECOAH4), EC 4.2.1.17
   (S)-3-Hydroxydecanoyl-CoA <-> trans-Dec-2-enoyl-CoA + H2O  (cytoplasm)
   Genes: HJ99_RS16845 or HJ99_RS08300 or HJ99_RS06835 or HJ99_RS12895 or HJ99_RS20790 or HJ99_RS00755 or HJ99_RS09820 or HJ99_RS00210 or HJ99_RS00310 or HJ99_RS03145 or HJ99_RS15555 or HJ99_RS12390 or HJ99_RS00745 or HJ99_RS13720 or HJ99_RS06225 or HJ99_RS06130 or HJ99_RS12550 or HJ99_RS09830
   MetaNetX MNXR1868

137. acyl-CoA dehydrogenase (decanoyl-CoA), reversed (ACOAD4rev), EC 1.3.8.7, 1.3.8.8
   trans-Dec-2-enoyl-CoA + H+ + NADH -> Decanoyl-CoA (n-C10:0CoA) + NAD+  (cytoplasm)
   Genes: HJ99_RS11530 or HJ99_RS17190 or HJ99_RS01925 or HJ99_RS07270 or HJ99_RS08325
   MetaNetX MNXR417

138. 3-hydroxyacyl-CoA dehydrogenase (3-oxododecanoyl-CoA) (HACD5), EC 1.1.1.35
   3-Oxododecanoyl-CoA + H+ + NADH <-> (S)-3-Hydroxydodecanoyl-CoA + NAD+  (cytoplasm)
   Genes: (HJ99_RS00675 or HJ99_RS01110 or HJ99_RS01120 or HJ99_RS08635) and HJ99_RS00675
   MetaNetX MNXR2904

139. 3-hydroxyacyl-CoA dehydratase (3-hydroxydodecanoyl-CoA) (ECOAH5), EC 4.2.1.17
   (S)-3-Hydroxydodecanoyl-CoA <-> trans-Dodec-2-enoyl-CoA + H2O  (cytoplasm)
   Genes: HJ99_RS00310 or HJ99_RS03145 or HJ99_RS00755 or HJ99_RS00210 or HJ99_RS09820 or HJ99_RS12895 or HJ99_RS20790 or HJ99_RS16845 or HJ99_RS08300 or HJ99_RS06835 or HJ99_RS12550 or HJ99_RS06130 or HJ99_RS06225 or HJ99_RS09830 or HJ99_RS12390 or HJ99_RS00745 or HJ99_RS13720 or HJ99_RS15555
   MetaNetX MNXR1869

140. acyl-CoA dehydrogenase (dodecanoyl-CoA), reversed (ACOAD5rev), EC 1.3.8.7, 1.3.8.8
   trans-Dodec-2-enoyl-CoA + H+ + NADH -> Dodecanoyl-CoA (n-C12:0CoA) + NAD+  (cytoplasm)
   Genes: HJ99_RS11530 or HJ99_RS17190 or HJ99_RS01925 or HJ99_RS07270 or HJ99_RS08325
   MetaNetX MNXR419

141. 3-hydroxyacyl-CoA dehydrogenase (3-oxotetradecanoyl-CoA) (HACD6), EC 1.1.1.35
   3-Oxotetradecanoyl-CoA + H+ + NADH <-> (S)-3-Hydroxytetradecanoyl-CoA + NAD+  (cytoplasm)
   Genes: HJ99_RS00675 and (HJ99_RS08635 or HJ99_RS01120 or HJ99_RS01110 or HJ99_RS00675)
   MetaNetX MNXR2905

142. 3-hydroxyacyl-CoA dehydratase (3-hydroxytetradecanoyl-CoA) (ECOAH6), EC 4.2.1.17
   (S)-3-Hydroxytetradecanoyl-CoA <-> H2O + trans-Tetradec-2-enoyl-CoA  (cytoplasm)
   Genes: HJ99_RS06225 or HJ99_RS12550 or HJ99_RS06130 or HJ99_RS09830 or HJ99_RS12390 or HJ99_RS00745 or HJ99_RS13720 or HJ99_RS15555 or HJ99_RS00310 or HJ99_RS03145 or HJ99_RS00755 or HJ99_RS00210 or HJ99_RS09820 or HJ99_RS12895 or HJ99_RS20790 or HJ99_RS16845 or HJ99_RS08300 or HJ99_RS06835
   MetaNetX MNXR1870

143. acyl-CoA dehydrogenase (tetradecanoyl-CoA), reversed (ACOAD6rev), EC 1.3.8.7, 1.3.8.8
   H+ + NADH + trans-Tetradec-2-enoyl-CoA -> NAD+ + Tetradecanoyl-CoA (n-C14:0CoA)  (cytoplasm)
   Genes: HJ99_RS01925 or HJ99_RS17190 or HJ99_RS11530 or HJ99_RS08325 or HJ99_RS07270
   MetaNetX MNXR421

144. 3-hydroxyacyl-CoA dehydrogenase (3-oxohexadecanoyl-CoA) (HACD7), EC 1.1.1.35
   3-oxopalmitoyl-CoA(4-) + H+ + NADH <-> (S)-3-Hydroxyhexadecanoyl-CoA + NAD+  (cytoplasm)
   Genes: HJ99_RS00675 and (HJ99_RS01110 or HJ99_RS01120 or HJ99_RS08635 or HJ99_RS00675)
   MetaNetX MNXR2906

145. 3-hydroxyacyl-CoA dehydratase (3-hydroxyhexadecanoyl-CoA) (ECOAH7), EC 4.2.1.17
   (S)-3-Hydroxyhexadecanoyl-CoA <-> H2O + trans-Hexadec-2-enoyl-CoA  (cytoplasm)
   Genes: HJ99_RS08300 or HJ99_RS06835 or HJ99_RS16845 or HJ99_RS20790 or HJ99_RS12895 or HJ99_RS00210 or HJ99_RS09820 or HJ99_RS00755 or HJ99_RS00310 or HJ99_RS03145 or HJ99_RS15555 or HJ99_RS13720 or HJ99_RS00745 or HJ99_RS12390 or HJ99_RS12550 or HJ99_RS06225 or HJ99_RS06130 or HJ99_RS09830
   MetaNetX MNXR1871

146. acyl-CoA dehydrogenase (hexadecanoyl-CoA), irreversible (ACOAD7i), EC 1.3.8.7, 1.3.8.8
   H+ + trans-Hexadec-2-enoyl-CoA + NADH -> NAD+ + Palmitoyl-CoA (n-C16:0CoA)  (cytoplasm)
   Genes: HJ99_RS08325 or HJ99_RS07270 or HJ99_RS17190 or HJ99_RS01925 or HJ99_RS11530
   MetaNetX MNXR423

147. 3-hydroxyadipyl-CoA dehydrogenase (NADH) (HADPCOADH3), EC 1.1.1.35
   (3S)-3-Hydroxyadipyl-CoA + NAD+ -> H+ + NADH + 3-Oxoadipyl-CoA  (cytoplasm)
   Genes: HJ99_RS00675 and (HJ99_RS01110 or HJ99_RS01120 or HJ99_RS08635 or HJ99_RS00675)
   MetaNetX MNXR60328

148. beta-ketoacyl-ACP synthase (KAS14), EC 2.3.1.41
   Acetyl-ACP + H+ + Malonyl-[acyl-carrier protein] -> acyl carrier protein + Acetoacetyl-ACP + CO2  (cytoplasm)
   Genes: (HJ99_RS18670 or HJ99_RS19420 or HJ99_RS06030 or HJ99_RS18660) and (HJ99_RS18290 or HJ99_RS22530)
   MetaNetX MNXR83172

149. 3-oxoacyl-[acyl-carrier-protein] reductase (n-C4:0) (3OAR40), EC 1.1.1.100
   Acetoacetyl-ACP + H+ + NADPH <-> (3R)-3-Hydroxyacyl-[acyl-carrier protein] + NADP+  (cytoplasm)
   Genes: HJ99_RS15625 or HJ99_RS02880 or HJ99_RS21695 or HJ99_RS18650 or HJ99_RS04085 or HJ99_RS09895 or HJ99_RS04415 or HJ99_RS05690 or HJ99_RS21235 or HJ99_RS12165 or HJ99_RS22115 or HJ99_RS00345 or HJ99_RS06785 or HJ99_RS08980
   MetaNetX MNXR74285